ME_matrix_GlcAer_WT (opencobra/cobratoolbox): Reactions with no subsystem (part 160 of 494)
Organism: an organism or community that the file does not name
61636 reactions.

- 524 H2O + rib_70_elo1_b2486_1_cplx -> 524 EF-G.GDP + 524 EF-Tu.GDP + 38 ala1_tRNA + 17 ala2_tRNA + 8 arg1_tRNA + argU_tRNA + argW_tRNA + 7 argX_tRNA + 12 asn1_tRNA + 11 asp1_tRNA + 8 cysT_tRNA + fmet_tRNA + 4 gln1_tRNA + 5 gln2_tRNA + 13 glu1_tRNA + 31 gly1_tRNA + 5 glyT_tRNA + 7 glyU_tRNA + 1048 H+ + 14 hisR_tRNA + 34 ile1_tRNA + 3 ile2_tRNA + 52 leu1_tRNA + 13 leu2_tRNA + 21 leuU_tRNA + 3 leuW_tRNA + 9 leuZ_tRNA + 10 lys1_tRNA + 20 met1_tRNA + 2625 mg2 + 30 phe1_tRNA + 1048 Phosphate + 9 pro1_tRNA + 3 pro2_tRNA + 4 proL_tRNA + 4 proM_tRNA + rib_70_elo2_b2486_1_cplx + 5 ser1_tRNA + 3 ser2_tRNA + 8 ser3_tRNA + 4 serT_tRNA + 15 serV_tRNA + 16 thr1_tRNA + 4 thr2_tRNA + 8 thr3_tRNA + 2 thrU_tRNA + 8 trpT_tRNA + 12 tyr1_tRNA + 23 val1_tRNA + 10 val2_tRNA + 9 val3_tRNA. tl_elo_b2486_1_rib2, no gene assigned.
- 15750 EF-G.GTP + 1140 EF-Tu.GTP.ala1-tRNA + 510 EF-Tu.GTP.ala2-tRNA + 270 EF-Tu.GTP.arg1-tRNA + 30 EF-Tu.GTP.argU-tRNA + 30 EF-Tu.GTP.argW-tRNA + 210 EF-Tu.GTP.argX-tRNA + 360 EF-Tu.GTP.asn1-tRNA + 330 EF-Tu.GTP.asp1-tRNA + 240 EF-Tu.GTP.cysT-tRNA + 120 EF-Tu.GTP.gln1-tRNA + 150 EF-Tu.GTP.gln2-tRNA + 390 EF-Tu.GTP.glu1-tRNA + 930 EF-Tu.GTP.gly1-tRNA + 150 EF-Tu.GTP.glyT-tRNA + 210 EF-Tu.GTP.glyU-tRNA + 420 EF-Tu.GTP.hisR-tRNA + 1020 EF-Tu.GTP.ile1-tRNA + 90 EF-Tu.GTP.ile2-tRNA + 1560 EF-Tu.GTP.leu1-tRNA + 390 EF-Tu.GTP.leu2-tRNA + 630 EF-Tu.GTP.leuU-tRNA + 90 EF-Tu.GTP.leuW-tRNA + 270 EF-Tu.GTP.leuZ-tRNA + 300 EF-Tu.GTP.lys1-tRNA + 600 EF-Tu.GTP.met1-tRNA + 900 EF-Tu.GTP.phe1-tRNA + 270 EF-Tu.GTP.pro1-tRNA + 90 EF-Tu.GTP.pro2-tRNA + 120 EF-Tu.GTP.proL-tRNA + 120 EF-Tu.GTP.proM-tRNA + 150 EF-Tu.GTP.ser1-tRNA + 90 EF-Tu.GTP.ser2-tRNA + 240 EF-Tu.GTP.ser3-tRNA + 120 EF-Tu.GTP.serT-tRNA + 450 EF-Tu.GTP.serV-tRNA + 480 EF-Tu.GTP.thr1-tRNA + 120 EF-Tu.GTP.thr2-tRNA + 240 EF-Tu.GTP.thr3-tRNA + 60 EF-Tu.GTP.thrU-tRNA + 240 EF-Tu.GTP.trpT-tRNA + 360 EF-Tu.GTP.tyr1-tRNA + 690 EF-Tu.GTP.val1-tRNA + 300 EF-Tu.GTP.val2-tRNA + 270 EF-Tu.GTP.val3-tRNA + 78750 mg2 + rib_ini_b2486_30 -> rib_70_elo1_b2486_30_cplx. tl_elo_b2486_30_rib1, no gene assigned.
- 15720 H2O + rib_70_elo1_b2486_30_cplx -> 15720 EF-G.GDP + 15720 EF-Tu.GDP + 1140 ala1_tRNA + 510 ala2_tRNA + 240 arg1_tRNA + 30 argU_tRNA + 30 argW_tRNA + 210 argX_tRNA + 360 asn1_tRNA + 330 asp1_tRNA + 240 cysT_tRNA + 30 fmet_tRNA + 120 gln1_tRNA + 150 gln2_tRNA + 390 glu1_tRNA + 930 gly1_tRNA + 150 glyT_tRNA + 210 glyU_tRNA + 31440 H+ + 420 hisR_tRNA + 1020 ile1_tRNA + 90 ile2_tRNA + 1560 leu1_tRNA + 390 leu2_tRNA + 630 leuU_tRNA + 90 leuW_tRNA + 270 leuZ_tRNA + 300 lys1_tRNA + 600 met1_tRNA + 78750 mg2 + 900 phe1_tRNA + 31440 Phosphate + 270 pro1_tRNA + 90 pro2_tRNA + 120 proL_tRNA + 120 proM_tRNA + rib_70_elo2_b2486_30_cplx + 150 ser1_tRNA + 90 ser2_tRNA + 240 ser3_tRNA + 120 serT_tRNA + 450 serV_tRNA + 480 thr1_tRNA + 120 thr2_tRNA + 240 thr3_tRNA + 60 thrU_tRNA + 240 trpT_tRNA + 360 tyr1_tRNA + 690 val1_tRNA + 300 val2_tRNA + 270 val3_tRNA. tl_elo_b2486_30_rib2, no gene assigned.
- 8864 EF-G.GTP + 288 EF-Tu.GTP.ala1-tRNA + 240 EF-Tu.GTP.ala2-tRNA + 656 EF-Tu.GTP.arg1-tRNA + 96 EF-Tu.GTP.argX-tRNA + 320 EF-Tu.GTP.asn1-tRNA + 608 EF-Tu.GTP.asp1-tRNA + 112 EF-Tu.GTP.cysT-tRNA + 96 EF-Tu.GTP.gln1-tRNA + 160 EF-Tu.GTP.gln2-tRNA + 592 EF-Tu.GTP.glu1-tRNA + 512 EF-Tu.GTP.gly1-tRNA + 80 EF-Tu.GTP.glyU-tRNA + 224 EF-Tu.GTP.hisR-tRNA + 400 EF-Tu.GTP.ile1-tRNA + 560 EF-Tu.GTP.leu1-tRNA + 112 EF-Tu.GTP.leu2-tRNA + 224 EF-Tu.GTP.leuU-tRNA + 16 EF-Tu.GTP.leuW-tRNA + 16 EF-Tu.GTP.leuZ-tRNA + 288 EF-Tu.GTP.lys1-tRNA + 272 EF-Tu.GTP.met1-tRNA + 384 EF-Tu.GTP.phe1-tRNA + 288 EF-Tu.GTP.pro1-tRNA + 96 EF-Tu.GTP.pro2-tRNA + 64 EF-Tu.GTP.proL-tRNA + 48 EF-Tu.GTP.proM-tRNA + 80 EF-Tu.GTP.ser1-tRNA + 16 EF-Tu.GTP.ser2-tRNA + 144 EF-Tu.GTP.ser3-tRNA + 80 EF-Tu.GTP.serT-tRNA + 112 EF-Tu.GTP.serV-tRNA + 224 EF-Tu.GTP.thr1-tRNA + 48 EF-Tu.GTP.thr2-tRNA + 176 EF-Tu.GTP.thr3-tRNA + 48 EF-Tu.GTP.thrU-tRNA + 112 EF-Tu.GTP.trpT-tRNA + 352 EF-Tu.GTP.tyr1-tRNA + 368 EF-Tu.GTP.val1-tRNA + 192 EF-Tu.GTP.val2-tRNA + 160 EF-Tu.GTP.val3-tRNA + 44320 mg2 + rib_ini_b2487_16 -> rib_70_elo1_b2487_16_cplx. tl_elo_b2487_16_rib1, no gene assigned.
- 8848 H2O + rib_70_elo1_b2487_16_cplx -> 8848 EF-G.GDP + 8848 EF-Tu.GDP + 288 ala1_tRNA + 240 ala2_tRNA + 656 arg1_tRNA + 96 argX_tRNA + 320 asn1_tRNA + 608 asp1_tRNA + 112 cysT_tRNA + 16 fmet_tRNA + 96 gln1_tRNA + 160 gln2_tRNA + 592 glu1_tRNA + 512 gly1_tRNA + 80 glyU_tRNA + 17696 H+ + 224 hisR_tRNA + 400 ile1_tRNA + 560 leu1_tRNA + 112 leu2_tRNA + 224 leuU_tRNA + 16 leuW_tRNA + 16 leuZ_tRNA + 272 lys1_tRNA + 272 met1_tRNA + 44320 mg2 + 384 phe1_tRNA + 17696 Phosphate + 288 pro1_tRNA + 96 pro2_tRNA + 64 proL_tRNA + 48 proM_tRNA + rib_70_elo2_b2487_16_cplx + 80 ser1_tRNA + 16 ser2_tRNA + 144 ser3_tRNA + 80 serT_tRNA + 112 serV_tRNA + 224 thr1_tRNA + 48 thr2_tRNA + 176 thr3_tRNA + 48 thrU_tRNA + 112 trpT_tRNA + 352 tyr1_tRNA + 368 val1_tRNA + 192 val2_tRNA + 160 val3_tRNA. tl_elo_b2487_16_rib2, no gene assigned.
- 554 EF-G.GTP + 18 EF-Tu.GTP.ala1-tRNA + 15 EF-Tu.GTP.ala2-tRNA + 41 EF-Tu.GTP.arg1-tRNA + 6 EF-Tu.GTP.argX-tRNA + 20 EF-Tu.GTP.asn1-tRNA + 38 EF-Tu.GTP.asp1-tRNA + 7 EF-Tu.GTP.cysT-tRNA + 6 EF-Tu.GTP.gln1-tRNA + 10 EF-Tu.GTP.gln2-tRNA + 37 EF-Tu.GTP.glu1-tRNA + 32 EF-Tu.GTP.gly1-tRNA + 5 EF-Tu.GTP.glyU-tRNA + 14 EF-Tu.GTP.hisR-tRNA + 25 EF-Tu.GTP.ile1-tRNA + 35 EF-Tu.GTP.leu1-tRNA + 7 EF-Tu.GTP.leu2-tRNA + 14 EF-Tu.GTP.leuU-tRNA + EF-Tu.GTP.leuW-tRNA + EF-Tu.GTP.leuZ-tRNA + 18 EF-Tu.GTP.lys1-tRNA + 17 EF-Tu.GTP.met1-tRNA + 24 EF-Tu.GTP.phe1-tRNA + 18 EF-Tu.GTP.pro1-tRNA + 6 EF-Tu.GTP.pro2-tRNA + 4 EF-Tu.GTP.proL-tRNA + 3 EF-Tu.GTP.proM-tRNA + 5 EF-Tu.GTP.ser1-tRNA + EF-Tu.GTP.ser2-tRNA + 9 EF-Tu.GTP.ser3-tRNA + 5 EF-Tu.GTP.serT-tRNA + 7 EF-Tu.GTP.serV-tRNA + 14 EF-Tu.GTP.thr1-tRNA + 3 EF-Tu.GTP.thr2-tRNA + 11 EF-Tu.GTP.thr3-tRNA + 3 EF-Tu.GTP.thrU-tRNA + 7 EF-Tu.GTP.trpT-tRNA + 22 EF-Tu.GTP.tyr1-tRNA + 23 EF-Tu.GTP.val1-tRNA + 12 EF-Tu.GTP.val2-tRNA + 10 EF-Tu.GTP.val3-tRNA + 2770 mg2 + rib_ini_b2487_1 -> rib_70_elo1_b2487_1_cplx. tl_elo_b2487_1_rib1, no gene assigned.
- 553 H2O + rib_70_elo1_b2487_1_cplx -> 553 EF-G.GDP + 553 EF-Tu.GDP + 18 ala1_tRNA + 15 ala2_tRNA + 41 arg1_tRNA + 6 argX_tRNA + 20 asn1_tRNA + 38 asp1_tRNA + 7 cysT_tRNA + fmet_tRNA + 6 gln1_tRNA + 10 gln2_tRNA + 37 glu1_tRNA + 32 gly1_tRNA + 5 glyU_tRNA + 1106 H+ + 14 hisR_tRNA + 25 ile1_tRNA + 35 leu1_tRNA + 7 leu2_tRNA + 14 leuU_tRNA + leuW_tRNA + leuZ_tRNA + 17 lys1_tRNA + 17 met1_tRNA + 2770 mg2 + 24 phe1_tRNA + 1106 Phosphate + 18 pro1_tRNA + 6 pro2_tRNA + 4 proL_tRNA + 3 proM_tRNA + rib_70_elo2_b2487_1_cplx + 5 ser1_tRNA + ser2_tRNA + 9 ser3_tRNA + 5 serT_tRNA + 7 serV_tRNA + 14 thr1_tRNA + 3 thr2_tRNA + 11 thr3_tRNA + 3 thrU_tRNA + 7 trpT_tRNA + 22 tyr1_tRNA + 23 val1_tRNA + 12 val2_tRNA + 10 val3_tRNA. tl_elo_b2487_1_rib2, no gene assigned.
- 17728 EF-G.GTP + 576 EF-Tu.GTP.ala1-tRNA + 480 EF-Tu.GTP.ala2-tRNA + 1312 EF-Tu.GTP.arg1-tRNA + 192 EF-Tu.GTP.argX-tRNA + 640 EF-Tu.GTP.asn1-tRNA + 1216 EF-Tu.GTP.asp1-tRNA + 224 EF-Tu.GTP.cysT-tRNA + 192 EF-Tu.GTP.gln1-tRNA + 320 EF-Tu.GTP.gln2-tRNA + 1184 EF-Tu.GTP.glu1-tRNA + 1024 EF-Tu.GTP.gly1-tRNA + 160 EF-Tu.GTP.glyU-tRNA + 448 EF-Tu.GTP.hisR-tRNA + 800 EF-Tu.GTP.ile1-tRNA + 1120 EF-Tu.GTP.leu1-tRNA + 224 EF-Tu.GTP.leu2-tRNA + 448 EF-Tu.GTP.leuU-tRNA + 32 EF-Tu.GTP.leuW-tRNA + 32 EF-Tu.GTP.leuZ-tRNA + 576 EF-Tu.GTP.lys1-tRNA + 544 EF-Tu.GTP.met1-tRNA + 768 EF-Tu.GTP.phe1-tRNA + 576 EF-Tu.GTP.pro1-tRNA + 192 EF-Tu.GTP.pro2-tRNA + 128 EF-Tu.GTP.proL-tRNA + 96 EF-Tu.GTP.proM-tRNA + 160 EF-Tu.GTP.ser1-tRNA + 32 EF-Tu.GTP.ser2-tRNA + 288 EF-Tu.GTP.ser3-tRNA + 160 EF-Tu.GTP.serT-tRNA + 224 EF-Tu.GTP.serV-tRNA + 448 EF-Tu.GTP.thr1-tRNA + 96 EF-Tu.GTP.thr2-tRNA + 352 EF-Tu.GTP.thr3-tRNA + 96 EF-Tu.GTP.thrU-tRNA + 224 EF-Tu.GTP.trpT-tRNA + 704 EF-Tu.GTP.tyr1-tRNA + 736 EF-Tu.GTP.val1-tRNA + 384 EF-Tu.GTP.val2-tRNA + 320 EF-Tu.GTP.val3-tRNA + 88640 mg2 + rib_ini_b2487_32 -> rib_70_elo1_b2487_32_cplx. tl_elo_b2487_32_rib1, no gene assigned.
- 17696 H2O + rib_70_elo1_b2487_32_cplx -> 17696 EF-G.GDP + 17696 EF-Tu.GDP + 576 ala1_tRNA + 480 ala2_tRNA + 1312 arg1_tRNA + 192 argX_tRNA + 640 asn1_tRNA + 1216 asp1_tRNA + 224 cysT_tRNA + 32 fmet_tRNA + 192 gln1_tRNA + 320 gln2_tRNA + 1184 glu1_tRNA + 1024 gly1_tRNA + 160 glyU_tRNA + 35392 H+ + 448 hisR_tRNA + 800 ile1_tRNA + 1120 leu1_tRNA + 224 leu2_tRNA + 448 leuU_tRNA + 32 leuW_tRNA + 32 leuZ_tRNA + 544 lys1_tRNA + 544 met1_tRNA + 88640 mg2 + 768 phe1_tRNA + 35392 Phosphate + 576 pro1_tRNA + 192 pro2_tRNA + 128 proL_tRNA + 96 proM_tRNA + rib_70_elo2_b2487_32_cplx + 160 ser1_tRNA + 32 ser2_tRNA + 288 ser3_tRNA + 160 serT_tRNA + 224 serV_tRNA + 448 thr1_tRNA + 96 thr2_tRNA + 352 thr3_tRNA + 96 thrU_tRNA + 224 trpT_tRNA + 704 tyr1_tRNA + 736 val1_tRNA + 384 val2_tRNA + 320 val3_tRNA. tl_elo_b2487_32_rib2, no gene assigned.
- 1800 EF-G.GTP + 150 EF-Tu.GTP.ala1-tRNA + 70 EF-Tu.GTP.ala2-tRNA + 110 EF-Tu.GTP.arg1-tRNA + 10 EF-Tu.GTP.argU-tRNA + 80 EF-Tu.GTP.asn1-tRNA + 70 EF-Tu.GTP.asp1-tRNA + 130 EF-Tu.GTP.cysT-tRNA + 60 EF-Tu.GTP.gln1-tRNA + 90 EF-Tu.GTP.gln2-tRNA + 90 EF-Tu.GTP.glu1-tRNA + 20 EF-Tu.GTP.gly1-tRNA + 30 EF-Tu.GTP.glyT-tRNA + 10 EF-Tu.GTP.glyU-tRNA + 10 EF-Tu.GTP.hisR-tRNA + 70 EF-Tu.GTP.ile1-tRNA + 110 EF-Tu.GTP.leu1-tRNA + 20 EF-Tu.GTP.leu2-tRNA + 30 EF-Tu.GTP.leuU-tRNA + 20 EF-Tu.GTP.leuW-tRNA + 20 EF-Tu.GTP.leuZ-tRNA + 80 EF-Tu.GTP.lys1-tRNA + 30 EF-Tu.GTP.met1-tRNA + 50 EF-Tu.GTP.phe1-tRNA + 60 EF-Tu.GTP.pro1-tRNA + 10 EF-Tu.GTP.pro2-tRNA + 20 EF-Tu.GTP.proL-tRNA + 20 EF-Tu.GTP.proM-tRNA + 10 EF-Tu.GTP.ser3-tRNA + 40 EF-Tu.GTP.serV-tRNA + 90 EF-Tu.GTP.thr1-tRNA + 20 EF-Tu.GTP.thr2-tRNA + 30 EF-Tu.GTP.thr3-tRNA + 10 EF-Tu.GTP.thrU-tRNA + 20 EF-Tu.GTP.trpT-tRNA + 40 EF-Tu.GTP.tyr1-tRNA + 40 EF-Tu.GTP.val1-tRNA + 30 EF-Tu.GTP.val2-tRNA + 9000 mg2 + rib_ini_b2488_10 -> rib_70_elo1_b2488_10_cplx. tl_elo_b2488_10_rib1, no gene assigned.
- 1790 H2O + rib_70_elo1_b2488_10_cplx -> 1790 EF-G.GDP + 1790 EF-Tu.GDP + 150 ala1_tRNA + 70 ala2_tRNA + 110 arg1_tRNA + 10 argU_tRNA + 80 asn1_tRNA + 70 asp1_tRNA + 130 cysT_tRNA + 10 fmet_tRNA + 60 gln1_tRNA + 90 gln2_tRNA + 90 glu1_tRNA + 20 gly1_tRNA + 30 glyT_tRNA + 10 glyU_tRNA + 3580 H+ + 10 hisR_tRNA + 70 ile1_tRNA + 110 leu1_tRNA + 20 leu2_tRNA + 30 leuU_tRNA + 10 leuW_tRNA + 20 leuZ_tRNA + 80 lys1_tRNA + 30 met1_tRNA + 9000 mg2 + 50 phe1_tRNA + 3580 Phosphate + 60 pro1_tRNA + 10 pro2_tRNA + 20 proL_tRNA + 20 proM_tRNA + rib_70_elo2_b2488_10_cplx + 10 ser3_tRNA + 40 serV_tRNA + 90 thr1_tRNA + 20 thr2_tRNA + 30 thr3_tRNA + 10 thrU_tRNA + 20 trpT_tRNA + 40 tyr1_tRNA + 40 val1_tRNA + 30 val2_tRNA. tl_elo_b2488_10_rib2, no gene assigned.
- 180 EF-G.GTP + 15 EF-Tu.GTP.ala1-tRNA + 7 EF-Tu.GTP.ala2-tRNA + 11 EF-Tu.GTP.arg1-tRNA + EF-Tu.GTP.argU-tRNA + 8 EF-Tu.GTP.asn1-tRNA + 7 EF-Tu.GTP.asp1-tRNA + 13 EF-Tu.GTP.cysT-tRNA + 6 EF-Tu.GTP.gln1-tRNA + 9 EF-Tu.GTP.gln2-tRNA + 9 EF-Tu.GTP.glu1-tRNA + 2 EF-Tu.GTP.gly1-tRNA + 3 EF-Tu.GTP.glyT-tRNA + EF-Tu.GTP.glyU-tRNA + EF-Tu.GTP.hisR-tRNA + 7 EF-Tu.GTP.ile1-tRNA + 11 EF-Tu.GTP.leu1-tRNA + 2 EF-Tu.GTP.leu2-tRNA + 3 EF-Tu.GTP.leuU-tRNA + 2 EF-Tu.GTP.leuW-tRNA + 2 EF-Tu.GTP.leuZ-tRNA + 8 EF-Tu.GTP.lys1-tRNA + 3 EF-Tu.GTP.met1-tRNA + 5 EF-Tu.GTP.phe1-tRNA + 6 EF-Tu.GTP.pro1-tRNA + EF-Tu.GTP.pro2-tRNA + 2 EF-Tu.GTP.proL-tRNA + 2 EF-Tu.GTP.proM-tRNA + EF-Tu.GTP.ser3-tRNA + 4 EF-Tu.GTP.serV-tRNA + 9 EF-Tu.GTP.thr1-tRNA + 2 EF-Tu.GTP.thr2-tRNA + 3 EF-Tu.GTP.thr3-tRNA + EF-Tu.GTP.thrU-tRNA + 2 EF-Tu.GTP.trpT-tRNA + 4 EF-Tu.GTP.tyr1-tRNA + 4 EF-Tu.GTP.val1-tRNA + 3 EF-Tu.GTP.val2-tRNA + 900 mg2 + rib_ini_b2488_1 -> rib_70_elo1_b2488_1_cplx. tl_elo_b2488_1_rib1, no gene assigned.
- 179 H2O + rib_70_elo1_b2488_1_cplx -> 179 EF-G.GDP + 179 EF-Tu.GDP + 15 ala1_tRNA + 7 ala2_tRNA + 11 arg1_tRNA + argU_tRNA + 8 asn1_tRNA + 7 asp1_tRNA + 13 cysT_tRNA + fmet_tRNA + 6 gln1_tRNA + 9 gln2_tRNA + 9 glu1_tRNA + 2 gly1_tRNA + 3 glyT_tRNA + glyU_tRNA + 358 H+ + hisR_tRNA + 7 ile1_tRNA + 11 leu1_tRNA + 2 leu2_tRNA + 3 leuU_tRNA + leuW_tRNA + 2 leuZ_tRNA + 8 lys1_tRNA + 3 met1_tRNA + 900 mg2 + 5 phe1_tRNA + 358 Phosphate + 6 pro1_tRNA + pro2_tRNA + 2 proL_tRNA + 2 proM_tRNA + rib_70_elo2_b2488_1_cplx + ser3_tRNA + 4 serV_tRNA + 9 thr1_tRNA + 2 thr2_tRNA + 3 thr3_tRNA + thrU_tRNA + 2 trpT_tRNA + 4 tyr1_tRNA + 4 val1_tRNA + 3 val2_tRNA. tl_elo_b2488_1_rib2, no gene assigned.
- 900 EF-G.GTP + 75 EF-Tu.GTP.ala1-tRNA + 35 EF-Tu.GTP.ala2-tRNA + 55 EF-Tu.GTP.arg1-tRNA + 5 EF-Tu.GTP.argU-tRNA + 40 EF-Tu.GTP.asn1-tRNA + 35 EF-Tu.GTP.asp1-tRNA + 65 EF-Tu.GTP.cysT-tRNA + 30 EF-Tu.GTP.gln1-tRNA + 45 EF-Tu.GTP.gln2-tRNA + 45 EF-Tu.GTP.glu1-tRNA + 10 EF-Tu.GTP.gly1-tRNA + 15 EF-Tu.GTP.glyT-tRNA + 5 EF-Tu.GTP.glyU-tRNA + 5 EF-Tu.GTP.hisR-tRNA + 35 EF-Tu.GTP.ile1-tRNA + 55 EF-Tu.GTP.leu1-tRNA + 10 EF-Tu.GTP.leu2-tRNA + 15 EF-Tu.GTP.leuU-tRNA + 10 EF-Tu.GTP.leuW-tRNA + 10 EF-Tu.GTP.leuZ-tRNA + 40 EF-Tu.GTP.lys1-tRNA + 15 EF-Tu.GTP.met1-tRNA + 25 EF-Tu.GTP.phe1-tRNA + 30 EF-Tu.GTP.pro1-tRNA + 5 EF-Tu.GTP.pro2-tRNA + 10 EF-Tu.GTP.proL-tRNA + 10 EF-Tu.GTP.proM-tRNA + 5 EF-Tu.GTP.ser3-tRNA + 20 EF-Tu.GTP.serV-tRNA + 45 EF-Tu.GTP.thr1-tRNA + 10 EF-Tu.GTP.thr2-tRNA + 15 EF-Tu.GTP.thr3-tRNA + 5 EF-Tu.GTP.thrU-tRNA + 10 EF-Tu.GTP.trpT-tRNA + 20 EF-Tu.GTP.tyr1-tRNA + 20 EF-Tu.GTP.val1-tRNA + 15 EF-Tu.GTP.val2-tRNA + 4500 mg2 + rib_ini_b2488_5 -> rib_70_elo1_b2488_5_cplx. tl_elo_b2488_5_rib1, no gene assigned.
- 895 H2O + rib_70_elo1_b2488_5_cplx -> 895 EF-G.GDP + 895 EF-Tu.GDP + 75 ala1_tRNA + 35 ala2_tRNA + 55 arg1_tRNA + 5 argU_tRNA + 40 asn1_tRNA + 35 asp1_tRNA + 65 cysT_tRNA + 5 fmet_tRNA + 30 gln1_tRNA + 45 gln2_tRNA + 45 glu1_tRNA + 10 gly1_tRNA + 15 glyT_tRNA + 5 glyU_tRNA + 1790 H+ + 5 hisR_tRNA + 35 ile1_tRNA + 55 leu1_tRNA + 10 leu2_tRNA + 15 leuU_tRNA + 5 leuW_tRNA + 10 leuZ_tRNA + 40 lys1_tRNA + 15 met1_tRNA + 4500 mg2 + 25 phe1_tRNA + 1790 Phosphate + 30 pro1_tRNA + 5 pro2_tRNA + 10 proL_tRNA + 10 proM_tRNA + rib_70_elo2_b2488_5_cplx + 5 ser3_tRNA + 20 serV_tRNA + 45 thr1_tRNA + 10 thr2_tRNA + 15 thr3_tRNA + 5 thrU_tRNA + 10 trpT_tRNA + 20 tyr1_tRNA + 20 val1_tRNA + 15 val2_tRNA. tl_elo_b2488_5_rib2, no gene assigned.
- 3514 EF-G.GTP + 168 EF-Tu.GTP.ala1-tRNA + 126 EF-Tu.GTP.ala2-tRNA + 210 EF-Tu.GTP.arg1-tRNA + 112 EF-Tu.GTP.argX-tRNA + 56 EF-Tu.GTP.asn1-tRNA + 252 EF-Tu.GTP.asp1-tRNA + 98 EF-Tu.GTP.cysT-tRNA + 98 EF-Tu.GTP.gln1-tRNA + 84 EF-Tu.GTP.gln2-tRNA + 112 EF-Tu.GTP.glu1-tRNA + 210 EF-Tu.GTP.gly1-tRNA + 14 EF-Tu.GTP.glyT-tRNA + 42 EF-Tu.GTP.glyU-tRNA + 126 EF-Tu.GTP.hisR-tRNA + 266 EF-Tu.GTP.ile1-tRNA + 56 EF-Tu.GTP.leu1-tRNA + 70 EF-Tu.GTP.leu2-tRNA + 112 EF-Tu.GTP.leuU-tRNA + 14 EF-Tu.GTP.leuW-tRNA + 42 EF-Tu.GTP.leuZ-tRNA + 70 EF-Tu.GTP.lys1-tRNA + 56 EF-Tu.GTP.met1-tRNA + 98 EF-Tu.GTP.phe1-tRNA + 84 EF-Tu.GTP.pro1-tRNA + 28 EF-Tu.GTP.pro2-tRNA + 70 EF-Tu.GTP.proL-tRNA + 70 EF-Tu.GTP.proM-tRNA + 14 EF-Tu.GTP.ser1-tRNA + 14 EF-Tu.GTP.ser2-tRNA + 14 EF-Tu.GTP.ser3-tRNA + 42 EF-Tu.GTP.serT-tRNA + 84 EF-Tu.GTP.serV-tRNA + 70 EF-Tu.GTP.thr1-tRNA + 28 EF-Tu.GTP.thr2-tRNA + 28 EF-Tu.GTP.thr3-tRNA + 56 EF-Tu.GTP.thrU-tRNA + 56 EF-Tu.GTP.trpT-tRNA + 98 EF-Tu.GTP.tyr1-tRNA + 84 EF-Tu.GTP.val1-tRNA + 84 EF-Tu.GTP.val2-tRNA + 98 EF-Tu.GTP.val3-tRNA + 17570 mg2 + rib_ini_b2489_14 -> rib_70_elo1_b2489_14_cplx. tl_elo_b2489_14_rib1, no gene assigned.
- 3500 H2O + rib_70_elo1_b2489_14_cplx -> 3500 EF-G.GDP + 3500 EF-Tu.GDP + 168 ala1_tRNA + 126 ala2_tRNA + 210 arg1_tRNA + 112 argX_tRNA + 56 asn1_tRNA + 238 asp1_tRNA + 98 cysT_tRNA + 14 fmet_tRNA + 98 gln1_tRNA + 84 gln2_tRNA + 112 glu1_tRNA + 210 gly1_tRNA + 14 glyT_tRNA + 42 glyU_tRNA + 7000 H+ + 126 hisR_tRNA + 266 ile1_tRNA + 56 leu1_tRNA + 70 leu2_tRNA + 112 leuU_tRNA + 14 leuW_tRNA + 42 leuZ_tRNA + 70 lys1_tRNA + 56 met1_tRNA + 17570 mg2 + 98 phe1_tRNA + 7000 Phosphate + 84 pro1_tRNA + 28 pro2_tRNA + 70 proL_tRNA + 70 proM_tRNA + rib_70_elo2_b2489_14_cplx + 14 ser1_tRNA + 14 ser2_tRNA + 14 ser3_tRNA + 42 serT_tRNA + 84 serV_tRNA + 70 thr1_tRNA + 28 thr2_tRNA + 28 thr3_tRNA + 56 thrU_tRNA + 56 trpT_tRNA + 98 tyr1_tRNA + 84 val1_tRNA + 84 val2_tRNA + 98 val3_tRNA. tl_elo_b2489_14_rib2, no gene assigned.
- 251 EF-G.GTP + 12 EF-Tu.GTP.ala1-tRNA + 9 EF-Tu.GTP.ala2-tRNA + 15 EF-Tu.GTP.arg1-tRNA + 8 EF-Tu.GTP.argX-tRNA + 4 EF-Tu.GTP.asn1-tRNA + 18 EF-Tu.GTP.asp1-tRNA + 7 EF-Tu.GTP.cysT-tRNA + 7 EF-Tu.GTP.gln1-tRNA + 6 EF-Tu.GTP.gln2-tRNA + 8 EF-Tu.GTP.glu1-tRNA + 15 EF-Tu.GTP.gly1-tRNA + EF-Tu.GTP.glyT-tRNA + 3 EF-Tu.GTP.glyU-tRNA + 9 EF-Tu.GTP.hisR-tRNA + 19 EF-Tu.GTP.ile1-tRNA + 4 EF-Tu.GTP.leu1-tRNA + 5 EF-Tu.GTP.leu2-tRNA + 8 EF-Tu.GTP.leuU-tRNA + EF-Tu.GTP.leuW-tRNA + 3 EF-Tu.GTP.leuZ-tRNA + 5 EF-Tu.GTP.lys1-tRNA + 4 EF-Tu.GTP.met1-tRNA + 7 EF-Tu.GTP.phe1-tRNA + 6 EF-Tu.GTP.pro1-tRNA + 2 EF-Tu.GTP.pro2-tRNA + 5 EF-Tu.GTP.proL-tRNA + 5 EF-Tu.GTP.proM-tRNA + EF-Tu.GTP.ser1-tRNA + EF-Tu.GTP.ser2-tRNA + EF-Tu.GTP.ser3-tRNA + 3 EF-Tu.GTP.serT-tRNA + 6 EF-Tu.GTP.serV-tRNA + 5 EF-Tu.GTP.thr1-tRNA + 2 EF-Tu.GTP.thr2-tRNA + 2 EF-Tu.GTP.thr3-tRNA + 4 EF-Tu.GTP.thrU-tRNA + 4 EF-Tu.GTP.trpT-tRNA + 7 EF-Tu.GTP.tyr1-tRNA + 6 EF-Tu.GTP.val1-tRNA + 6 EF-Tu.GTP.val2-tRNA + 7 EF-Tu.GTP.val3-tRNA + 1255 mg2 + rib_ini_b2489_1 -> rib_70_elo1_b2489_1_cplx. tl_elo_b2489_1_rib1, no gene assigned.
- 250 H2O + rib_70_elo1_b2489_1_cplx -> 250 EF-G.GDP + 250 EF-Tu.GDP + 12 ala1_tRNA + 9 ala2_tRNA + 15 arg1_tRNA + 8 argX_tRNA + 4 asn1_tRNA + 17 asp1_tRNA + 7 cysT_tRNA + fmet_tRNA + 7 gln1_tRNA + 6 gln2_tRNA + 8 glu1_tRNA + 15 gly1_tRNA + glyT_tRNA + 3 glyU_tRNA + 500 H+ + 9 hisR_tRNA + 19 ile1_tRNA + 4 leu1_tRNA + 5 leu2_tRNA + 8 leuU_tRNA + leuW_tRNA + 3 leuZ_tRNA + 5 lys1_tRNA + 4 met1_tRNA + 1255 mg2 + 7 phe1_tRNA + 500 Phosphate + 6 pro1_tRNA + 2 pro2_tRNA + 5 proL_tRNA + 5 proM_tRNA + rib_70_elo2_b2489_1_cplx + ser1_tRNA + ser2_tRNA + ser3_tRNA + 3 serT_tRNA + 6 serV_tRNA + 5 thr1_tRNA + 2 thr2_tRNA + 2 thr3_tRNA + 4 thrU_tRNA + 4 trpT_tRNA + 7 tyr1_tRNA + 6 val1_tRNA + 6 val2_tRNA + 7 val3_tRNA. tl_elo_b2489_1_rib2, no gene assigned.
- 1757 EF-G.GTP + 84 EF-Tu.GTP.ala1-tRNA + 63 EF-Tu.GTP.ala2-tRNA + 105 EF-Tu.GTP.arg1-tRNA + 56 EF-Tu.GTP.argX-tRNA + 28 EF-Tu.GTP.asn1-tRNA + 126 EF-Tu.GTP.asp1-tRNA + 49 EF-Tu.GTP.cysT-tRNA + 49 EF-Tu.GTP.gln1-tRNA + 42 EF-Tu.GTP.gln2-tRNA + 56 EF-Tu.GTP.glu1-tRNA + 105 EF-Tu.GTP.gly1-tRNA + 7 EF-Tu.GTP.glyT-tRNA + 21 EF-Tu.GTP.glyU-tRNA + 63 EF-Tu.GTP.hisR-tRNA + 133 EF-Tu.GTP.ile1-tRNA + 28 EF-Tu.GTP.leu1-tRNA + 35 EF-Tu.GTP.leu2-tRNA + 56 EF-Tu.GTP.leuU-tRNA + 7 EF-Tu.GTP.leuW-tRNA + 21 EF-Tu.GTP.leuZ-tRNA + 35 EF-Tu.GTP.lys1-tRNA + 28 EF-Tu.GTP.met1-tRNA + 49 EF-Tu.GTP.phe1-tRNA + 42 EF-Tu.GTP.pro1-tRNA + 14 EF-Tu.GTP.pro2-tRNA + 35 EF-Tu.GTP.proL-tRNA + 35 EF-Tu.GTP.proM-tRNA + 7 EF-Tu.GTP.ser1-tRNA + 7 EF-Tu.GTP.ser2-tRNA + 7 EF-Tu.GTP.ser3-tRNA + 21 EF-Tu.GTP.serT-tRNA + 42 EF-Tu.GTP.serV-tRNA + 35 EF-Tu.GTP.thr1-tRNA + 14 EF-Tu.GTP.thr2-tRNA + 14 EF-Tu.GTP.thr3-tRNA + 28 EF-Tu.GTP.thrU-tRNA + 28 EF-Tu.GTP.trpT-tRNA + 49 EF-Tu.GTP.tyr1-tRNA + 42 EF-Tu.GTP.val1-tRNA + 42 EF-Tu.GTP.val2-tRNA + 49 EF-Tu.GTP.val3-tRNA + 8785 mg2 + rib_ini_b2489_7 -> rib_70_elo1_b2489_7_cplx. tl_elo_b2489_7_rib1, no gene assigned.
- 1750 H2O + rib_70_elo1_b2489_7_cplx -> 1750 EF-G.GDP + 1750 EF-Tu.GDP + 84 ala1_tRNA + 63 ala2_tRNA + 105 arg1_tRNA + 56 argX_tRNA + 28 asn1_tRNA + 119 asp1_tRNA + 49 cysT_tRNA + 7 fmet_tRNA + 49 gln1_tRNA + 42 gln2_tRNA + 56 glu1_tRNA + 105 gly1_tRNA + 7 glyT_tRNA + 21 glyU_tRNA + 3500 H+ + 63 hisR_tRNA + 133 ile1_tRNA + 28 leu1_tRNA + 35 leu2_tRNA + 56 leuU_tRNA + 7 leuW_tRNA + 21 leuZ_tRNA + 35 lys1_tRNA + 28 met1_tRNA + 8785 mg2 + 49 phe1_tRNA + 3500 Phosphate + 42 pro1_tRNA + 14 pro2_tRNA + 35 proL_tRNA + 35 proM_tRNA + rib_70_elo2_b2489_7_cplx + 7 ser1_tRNA + 7 ser2_tRNA + 7 ser3_tRNA + 21 serT_tRNA + 42 serV_tRNA + 35 thr1_tRNA + 14 thr2_tRNA + 14 thr3_tRNA + 28 thrU_tRNA + 28 trpT_tRNA + 49 tyr1_tRNA + 42 val1_tRNA + 42 val2_tRNA + 49 val3_tRNA. tl_elo_b2489_7_rib2, no gene assigned.
- 136 EF-G.GTP + 8 EF-Tu.GTP.ala1-tRNA + 7 EF-Tu.GTP.ala2-tRNA + 5 EF-Tu.GTP.arg1-tRNA + EF-Tu.GTP.argU-tRNA + EF-Tu.GTP.argX-tRNA + EF-Tu.GTP.asn1-tRNA + 7 EF-Tu.GTP.asp1-tRNA + 3 EF-Tu.GTP.cysT-tRNA + 3 EF-Tu.GTP.gln1-tRNA + 2 EF-Tu.GTP.gln2-tRNA + 13 EF-Tu.GTP.glu1-tRNA + 3 EF-Tu.GTP.gly1-tRNA + 2 EF-Tu.GTP.glyU-tRNA + 5 EF-Tu.GTP.hisR-tRNA + 10 EF-Tu.GTP.ile1-tRNA + 9 EF-Tu.GTP.leu1-tRNA + 2 EF-Tu.GTP.leu2-tRNA + EF-Tu.GTP.leuU-tRNA + EF-Tu.GTP.leuW-tRNA + 4 EF-Tu.GTP.lys1-tRNA + 5 EF-Tu.GTP.met1-tRNA + 6 EF-Tu.GTP.phe1-tRNA + 2 EF-Tu.GTP.pro1-tRNA + 2 EF-Tu.GTP.proM-tRNA + 2 EF-Tu.GTP.ser2-tRNA + EF-Tu.GTP.ser3-tRNA + 5 EF-Tu.GTP.serV-tRNA + 2 EF-Tu.GTP.thr1-tRNA + 2 EF-Tu.GTP.thr2-tRNA + 3 EF-Tu.GTP.thr3-tRNA + 3 EF-Tu.GTP.trpT-tRNA + 4 EF-Tu.GTP.tyr1-tRNA + 5 EF-Tu.GTP.val1-tRNA + 3 EF-Tu.GTP.val2-tRNA + 3 EF-Tu.GTP.val3-tRNA + 680 mg2 + rib_ini_b2490_1 -> rib_70_elo1_b2490_1_cplx. tl_elo_b2490_1_rib1, no gene assigned.
- 135 H2O + rib_70_elo1_b2490_1_cplx -> 135 EF-G.GDP + 135 EF-Tu.GDP + 7 ala1_tRNA + 7 ala2_tRNA + 5 arg1_tRNA + argU_tRNA + argX_tRNA + asn1_tRNA + 7 asp1_tRNA + 3 cysT_tRNA + fmet_tRNA + 3 gln1_tRNA + 2 gln2_tRNA + 13 glu1_tRNA + 3 gly1_tRNA + 2 glyU_tRNA + 270 H+ + 5 hisR_tRNA + 10 ile1_tRNA + 9 leu1_tRNA + 2 leu2_tRNA + leuU_tRNA + leuW_tRNA + 4 lys1_tRNA + 5 met1_tRNA + 680 mg2 + 6 phe1_tRNA + 270 Phosphate + 2 pro1_tRNA + 2 proM_tRNA + rib_70_elo2_b2490_1_cplx + 2 ser2_tRNA + ser3_tRNA + 5 serV_tRNA + 2 thr1_tRNA + 2 thr2_tRNA + 3 thr3_tRNA + 3 trpT_tRNA + 4 tyr1_tRNA + 5 val1_tRNA + 3 val2_tRNA + 3 val3_tRNA. tl_elo_b2490_1_rib2, no gene assigned.
- 544 EF-G.GTP + 32 EF-Tu.GTP.ala1-tRNA + 28 EF-Tu.GTP.ala2-tRNA + 20 EF-Tu.GTP.arg1-tRNA + 4 EF-Tu.GTP.argU-tRNA + 4 EF-Tu.GTP.argX-tRNA + 4 EF-Tu.GTP.asn1-tRNA + 28 EF-Tu.GTP.asp1-tRNA + 12 EF-Tu.GTP.cysT-tRNA + 12 EF-Tu.GTP.gln1-tRNA + 8 EF-Tu.GTP.gln2-tRNA + 52 EF-Tu.GTP.glu1-tRNA + 12 EF-Tu.GTP.gly1-tRNA + 8 EF-Tu.GTP.glyU-tRNA + 20 EF-Tu.GTP.hisR-tRNA + 40 EF-Tu.GTP.ile1-tRNA + 36 EF-Tu.GTP.leu1-tRNA + 8 EF-Tu.GTP.leu2-tRNA + 4 EF-Tu.GTP.leuU-tRNA + 4 EF-Tu.GTP.leuW-tRNA + 16 EF-Tu.GTP.lys1-tRNA + 20 EF-Tu.GTP.met1-tRNA + 24 EF-Tu.GTP.phe1-tRNA + 8 EF-Tu.GTP.pro1-tRNA + 8 EF-Tu.GTP.proM-tRNA + 8 EF-Tu.GTP.ser2-tRNA + 4 EF-Tu.GTP.ser3-tRNA + 20 EF-Tu.GTP.serV-tRNA + 8 EF-Tu.GTP.thr1-tRNA + 8 EF-Tu.GTP.thr2-tRNA + 12 EF-Tu.GTP.thr3-tRNA + 12 EF-Tu.GTP.trpT-tRNA + 16 EF-Tu.GTP.tyr1-tRNA + 20 EF-Tu.GTP.val1-tRNA + 12 EF-Tu.GTP.val2-tRNA + 12 EF-Tu.GTP.val3-tRNA + 2720 mg2 + rib_ini_b2490_4 -> rib_70_elo1_b2490_4_cplx. tl_elo_b2490_4_rib1, no gene assigned.
- 540 H2O + rib_70_elo1_b2490_4_cplx -> 540 EF-G.GDP + 540 EF-Tu.GDP + 28 ala1_tRNA + 28 ala2_tRNA + 20 arg1_tRNA + 4 argU_tRNA + 4 argX_tRNA + 4 asn1_tRNA + 28 asp1_tRNA + 12 cysT_tRNA + 4 fmet_tRNA + 12 gln1_tRNA + 8 gln2_tRNA + 52 glu1_tRNA + 12 gly1_tRNA + 8 glyU_tRNA + 1080 H+ + 20 hisR_tRNA + 40 ile1_tRNA + 36 leu1_tRNA + 8 leu2_tRNA + 4 leuU_tRNA + 4 leuW_tRNA + 16 lys1_tRNA + 20 met1_tRNA + 2720 mg2 + 24 phe1_tRNA + 1080 Phosphate + 8 pro1_tRNA + 8 proM_tRNA + rib_70_elo2_b2490_4_cplx + 8 ser2_tRNA + 4 ser3_tRNA + 20 serV_tRNA + 8 thr1_tRNA + 8 thr2_tRNA + 12 thr3_tRNA + 12 trpT_tRNA + 16 tyr1_tRNA + 20 val1_tRNA + 12 val2_tRNA + 12 val3_tRNA. tl_elo_b2490_4_rib2, no gene assigned.
- 1088 EF-G.GTP + 64 EF-Tu.GTP.ala1-tRNA + 56 EF-Tu.GTP.ala2-tRNA + 40 EF-Tu.GTP.arg1-tRNA + 8 EF-Tu.GTP.argU-tRNA + 8 EF-Tu.GTP.argX-tRNA + 8 EF-Tu.GTP.asn1-tRNA + 56 EF-Tu.GTP.asp1-tRNA + 24 EF-Tu.GTP.cysT-tRNA + 24 EF-Tu.GTP.gln1-tRNA + 16 EF-Tu.GTP.gln2-tRNA + 104 EF-Tu.GTP.glu1-tRNA + 24 EF-Tu.GTP.gly1-tRNA + 16 EF-Tu.GTP.glyU-tRNA + 40 EF-Tu.GTP.hisR-tRNA + 80 EF-Tu.GTP.ile1-tRNA + 72 EF-Tu.GTP.leu1-tRNA + 16 EF-Tu.GTP.leu2-tRNA + 8 EF-Tu.GTP.leuU-tRNA + 8 EF-Tu.GTP.leuW-tRNA + 32 EF-Tu.GTP.lys1-tRNA + 40 EF-Tu.GTP.met1-tRNA + 48 EF-Tu.GTP.phe1-tRNA + 16 EF-Tu.GTP.pro1-tRNA + 16 EF-Tu.GTP.proM-tRNA + 16 EF-Tu.GTP.ser2-tRNA + 8 EF-Tu.GTP.ser3-tRNA + 40 EF-Tu.GTP.serV-tRNA + 16 EF-Tu.GTP.thr1-tRNA + 16 EF-Tu.GTP.thr2-tRNA + 24 EF-Tu.GTP.thr3-tRNA + 24 EF-Tu.GTP.trpT-tRNA + 32 EF-Tu.GTP.tyr1-tRNA + 40 EF-Tu.GTP.val1-tRNA + 24 EF-Tu.GTP.val2-tRNA + 24 EF-Tu.GTP.val3-tRNA + 5440 mg2 + rib_ini_b2490_8 -> rib_70_elo1_b2490_8_cplx. tl_elo_b2490_8_rib1, no gene assigned.
- 1080 H2O + rib_70_elo1_b2490_8_cplx -> 1080 EF-G.GDP + 1080 EF-Tu.GDP + 56 ala1_tRNA + 56 ala2_tRNA + 40 arg1_tRNA + 8 argU_tRNA + 8 argX_tRNA + 8 asn1_tRNA + 56 asp1_tRNA + 24 cysT_tRNA + 8 fmet_tRNA + 24 gln1_tRNA + 16 gln2_tRNA + 104 glu1_tRNA + 24 gly1_tRNA + 16 glyU_tRNA + 2160 H+ + 40 hisR_tRNA + 80 ile1_tRNA + 72 leu1_tRNA + 16 leu2_tRNA + 8 leuU_tRNA + 8 leuW_tRNA + 32 lys1_tRNA + 40 met1_tRNA + 5440 mg2 + 48 phe1_tRNA + 2160 Phosphate + 16 pro1_tRNA + 16 proM_tRNA + rib_70_elo2_b2490_8_cplx + 16 ser2_tRNA + 8 ser3_tRNA + 40 serV_tRNA + 16 thr1_tRNA + 16 thr2_tRNA + 24 thr3_tRNA + 24 trpT_tRNA + 32 tyr1_tRNA + 40 val1_tRNA + 24 val2_tRNA + 24 val3_tRNA. tl_elo_b2490_8_rib2, no gene assigned.
- 12711 EF-G.GTP + 684 EF-Tu.GTP.ala1-tRNA + 304 EF-Tu.GTP.ala2-tRNA + 836 EF-Tu.GTP.arg1-tRNA + 57 EF-Tu.GTP.argU-tRNA + 114 EF-Tu.GTP.argX-tRNA + 494 EF-Tu.GTP.asn1-tRNA + 760 EF-Tu.GTP.asp1-tRNA + 171 EF-Tu.GTP.cysT-tRNA + 399 EF-Tu.GTP.gln1-tRNA + 266 EF-Tu.GTP.gln2-tRNA + 836 EF-Tu.GTP.glu1-tRNA + 513 EF-Tu.GTP.gly1-tRNA + 76 EF-Tu.GTP.glyT-tRNA + 95 EF-Tu.GTP.glyU-tRNA + 456 EF-Tu.GTP.hisR-tRNA + 608 EF-Tu.GTP.ile1-tRNA + 76 EF-Tu.GTP.ile2-tRNA + 646 EF-Tu.GTP.leu1-tRNA + 304 EF-Tu.GTP.leu2-tRNA + 532 EF-Tu.GTP.leuU-tRNA + 152 EF-Tu.GTP.leuW-tRNA + 247 EF-Tu.GTP.leuZ-tRNA + 285 EF-Tu.GTP.lys1-tRNA + 304 EF-Tu.GTP.met1-tRNA + 399 EF-Tu.GTP.phe1-tRNA + 418 EF-Tu.GTP.pro1-tRNA + 57 EF-Tu.GTP.pro2-tRNA + 38 EF-Tu.GTP.proL-tRNA + 76 EF-Tu.GTP.proM-tRNA + 38 EF-Tu.GTP.ser1-tRNA + 95 EF-Tu.GTP.ser2-tRNA + 76 EF-Tu.GTP.ser3-tRNA + 152 EF-Tu.GTP.serT-tRNA + 475 EF-Tu.GTP.serV-tRNA + 247 EF-Tu.GTP.thr1-tRNA + 114 EF-Tu.GTP.thr2-tRNA + 228 EF-Tu.GTP.thr3-tRNA + 114 EF-Tu.GTP.thrU-tRNA + 152 EF-Tu.GTP.trpT-tRNA + 133 EF-Tu.GTP.tyr1-tRNA + 361 EF-Tu.GTP.val1-tRNA + 171 EF-Tu.GTP.val2-tRNA + 152 EF-Tu.GTP.val3-tRNA + 63555 mg2 + rib_ini_b2491_19 -> rib_70_elo1_b2491_19_cplx. tl_elo_b2491_19_rib1, no gene assigned.
- 12692 H2O + rib_70_elo1_b2491_19_cplx -> 12692 EF-G.GDP + 12692 EF-Tu.GDP + 684 ala1_tRNA + 304 ala2_tRNA + 836 arg1_tRNA + 57 argU_tRNA + 114 argX_tRNA + 494 asn1_tRNA + 760 asp1_tRNA + 171 cysT_tRNA + 19 fmet_tRNA + 399 gln1_tRNA + 266 gln2_tRNA + 836 glu1_tRNA + 513 gly1_tRNA + 76 glyT_tRNA + 95 glyU_tRNA + 25384 H+ + 456 hisR_tRNA + 608 ile1_tRNA + 76 ile2_tRNA + 646 leu1_tRNA + 285 leu2_tRNA + 532 leuU_tRNA + 152 leuW_tRNA + 247 leuZ_tRNA + 285 lys1_tRNA + 304 met1_tRNA + 63555 mg2 + 399 phe1_tRNA + 25384 Phosphate + 418 pro1_tRNA + 57 pro2_tRNA + 38 proL_tRNA + 76 proM_tRNA + rib_70_elo2_b2491_19_cplx + 38 ser1_tRNA + 95 ser2_tRNA + 76 ser3_tRNA + 152 serT_tRNA + 475 serV_tRNA + 247 thr1_tRNA + 114 thr2_tRNA + 228 thr3_tRNA + 114 thrU_tRNA + 152 trpT_tRNA + 133 tyr1_tRNA + 361 val1_tRNA + 171 val2_tRNA + 152 val3_tRNA. tl_elo_b2491_19_rib2, no gene assigned.
- 669 EF-G.GTP + 36 EF-Tu.GTP.ala1-tRNA + 16 EF-Tu.GTP.ala2-tRNA + 44 EF-Tu.GTP.arg1-tRNA + 3 EF-Tu.GTP.argU-tRNA + 6 EF-Tu.GTP.argX-tRNA + 26 EF-Tu.GTP.asn1-tRNA + 40 EF-Tu.GTP.asp1-tRNA + 9 EF-Tu.GTP.cysT-tRNA + 21 EF-Tu.GTP.gln1-tRNA + 14 EF-Tu.GTP.gln2-tRNA + 44 EF-Tu.GTP.glu1-tRNA + 27 EF-Tu.GTP.gly1-tRNA + 4 EF-Tu.GTP.glyT-tRNA + 5 EF-Tu.GTP.glyU-tRNA + 24 EF-Tu.GTP.hisR-tRNA + 32 EF-Tu.GTP.ile1-tRNA + 4 EF-Tu.GTP.ile2-tRNA + 34 EF-Tu.GTP.leu1-tRNA + 16 EF-Tu.GTP.leu2-tRNA + 28 EF-Tu.GTP.leuU-tRNA + 8 EF-Tu.GTP.leuW-tRNA + 13 EF-Tu.GTP.leuZ-tRNA + 15 EF-Tu.GTP.lys1-tRNA + 16 EF-Tu.GTP.met1-tRNA + 21 EF-Tu.GTP.phe1-tRNA + 22 EF-Tu.GTP.pro1-tRNA + 3 EF-Tu.GTP.pro2-tRNA + 2 EF-Tu.GTP.proL-tRNA + 4 EF-Tu.GTP.proM-tRNA + 2 EF-Tu.GTP.ser1-tRNA + 5 EF-Tu.GTP.ser2-tRNA + 4 EF-Tu.GTP.ser3-tRNA + 8 EF-Tu.GTP.serT-tRNA + 25 EF-Tu.GTP.serV-tRNA + 13 EF-Tu.GTP.thr1-tRNA + 6 EF-Tu.GTP.thr2-tRNA + 12 EF-Tu.GTP.thr3-tRNA + 6 EF-Tu.GTP.thrU-tRNA + 8 EF-Tu.GTP.trpT-tRNA + 7 EF-Tu.GTP.tyr1-tRNA + 19 EF-Tu.GTP.val1-tRNA + 9 EF-Tu.GTP.val2-tRNA + 8 EF-Tu.GTP.val3-tRNA + 3345 mg2 + rib_ini_b2491_1 -> rib_70_elo1_b2491_1_cplx. tl_elo_b2491_1_rib1, no gene assigned.
- 668 H2O + rib_70_elo1_b2491_1_cplx -> 668 EF-G.GDP + 668 EF-Tu.GDP + 36 ala1_tRNA + 16 ala2_tRNA + 44 arg1_tRNA + 3 argU_tRNA + 6 argX_tRNA + 26 asn1_tRNA + 40 asp1_tRNA + 9 cysT_tRNA + fmet_tRNA + 21 gln1_tRNA + 14 gln2_tRNA + 44 glu1_tRNA + 27 gly1_tRNA + 4 glyT_tRNA + 5 glyU_tRNA + 1336 H+ + 24 hisR_tRNA + 32 ile1_tRNA + 4 ile2_tRNA + 34 leu1_tRNA + 15 leu2_tRNA + 28 leuU_tRNA + 8 leuW_tRNA + 13 leuZ_tRNA + 15 lys1_tRNA + 16 met1_tRNA + 3345 mg2 + 21 phe1_tRNA + 1336 Phosphate + 22 pro1_tRNA + 3 pro2_tRNA + 2 proL_tRNA + 4 proM_tRNA + rib_70_elo2_b2491_1_cplx + 2 ser1_tRNA + 5 ser2_tRNA + 4 ser3_tRNA + 8 serT_tRNA + 25 serV_tRNA + 13 thr1_tRNA + 6 thr2_tRNA + 12 thr3_tRNA + 6 thrU_tRNA + 8 trpT_tRNA + 7 tyr1_tRNA + 19 val1_tRNA + 9 val2_tRNA + 8 val3_tRNA. tl_elo_b2491_1_rib2, no gene assigned.
- 26091 EF-G.GTP + 1404 EF-Tu.GTP.ala1-tRNA + 624 EF-Tu.GTP.ala2-tRNA + 1716 EF-Tu.GTP.arg1-tRNA + 117 EF-Tu.GTP.argU-tRNA + 234 EF-Tu.GTP.argX-tRNA + 1014 EF-Tu.GTP.asn1-tRNA + 1560 EF-Tu.GTP.asp1-tRNA + 351 EF-Tu.GTP.cysT-tRNA + 819 EF-Tu.GTP.gln1-tRNA + 546 EF-Tu.GTP.gln2-tRNA + 1716 EF-Tu.GTP.glu1-tRNA + 1053 EF-Tu.GTP.gly1-tRNA + 156 EF-Tu.GTP.glyT-tRNA + 195 EF-Tu.GTP.glyU-tRNA + 936 EF-Tu.GTP.hisR-tRNA + 1248 EF-Tu.GTP.ile1-tRNA + 156 EF-Tu.GTP.ile2-tRNA + 1326 EF-Tu.GTP.leu1-tRNA + 624 EF-Tu.GTP.leu2-tRNA + 1092 EF-Tu.GTP.leuU-tRNA + 312 EF-Tu.GTP.leuW-tRNA + 507 EF-Tu.GTP.leuZ-tRNA + 585 EF-Tu.GTP.lys1-tRNA + 624 EF-Tu.GTP.met1-tRNA + 819 EF-Tu.GTP.phe1-tRNA + 858 EF-Tu.GTP.pro1-tRNA + 117 EF-Tu.GTP.pro2-tRNA + 78 EF-Tu.GTP.proL-tRNA + 156 EF-Tu.GTP.proM-tRNA + 78 EF-Tu.GTP.ser1-tRNA + 195 EF-Tu.GTP.ser2-tRNA + 156 EF-Tu.GTP.ser3-tRNA + 312 EF-Tu.GTP.serT-tRNA + 975 EF-Tu.GTP.serV-tRNA + 507 EF-Tu.GTP.thr1-tRNA + 234 EF-Tu.GTP.thr2-tRNA + 468 EF-Tu.GTP.thr3-tRNA + 234 EF-Tu.GTP.thrU-tRNA + 312 EF-Tu.GTP.trpT-tRNA + 273 EF-Tu.GTP.tyr1-tRNA + 741 EF-Tu.GTP.val1-tRNA + 351 EF-Tu.GTP.val2-tRNA + 312 EF-Tu.GTP.val3-tRNA + 130455 mg2 + rib_ini_b2491_39 -> rib_70_elo1_b2491_39_cplx. tl_elo_b2491_39_rib1, no gene assigned.
- 26052 H2O + rib_70_elo1_b2491_39_cplx -> 26052 EF-G.GDP + 26052 EF-Tu.GDP + 1404 ala1_tRNA + 624 ala2_tRNA + 1716 arg1_tRNA + 117 argU_tRNA + 234 argX_tRNA + 1014 asn1_tRNA + 1560 asp1_tRNA + 351 cysT_tRNA + 39 fmet_tRNA + 819 gln1_tRNA + 546 gln2_tRNA + 1716 glu1_tRNA + 1053 gly1_tRNA + 156 glyT_tRNA + 195 glyU_tRNA + 52104 H+ + 936 hisR_tRNA + 1248 ile1_tRNA + 156 ile2_tRNA + 1326 leu1_tRNA + 585 leu2_tRNA + 1092 leuU_tRNA + 312 leuW_tRNA + 507 leuZ_tRNA + 585 lys1_tRNA + 624 met1_tRNA + 130455 mg2 + 819 phe1_tRNA + 52104 Phosphate + 858 pro1_tRNA + 117 pro2_tRNA + 78 proL_tRNA + 156 proM_tRNA + rib_70_elo2_b2491_39_cplx + 78 ser1_tRNA + 195 ser2_tRNA + 156 ser3_tRNA + 312 serT_tRNA + 975 serV_tRNA + 507 thr1_tRNA + 234 thr2_tRNA + 468 thr3_tRNA + 234 thrU_tRNA + 312 trpT_tRNA + 273 tyr1_tRNA + 741 val1_tRNA + 351 val2_tRNA + 312 val3_tRNA. tl_elo_b2491_39_rib2, no gene assigned.
- 4496 EF-G.GTP + 304 EF-Tu.GTP.ala1-tRNA + 256 EF-Tu.GTP.ala2-tRNA + 80 EF-Tu.GTP.arg1-tRNA + 32 EF-Tu.GTP.argU-tRNA + 48 EF-Tu.GTP.argX-tRNA + 144 EF-Tu.GTP.asn1-tRNA + 64 EF-Tu.GTP.asp1-tRNA + 176 EF-Tu.GTP.cysT-tRNA + 64 EF-Tu.GTP.gln1-tRNA + 96 EF-Tu.GTP.glu1-tRNA + 224 EF-Tu.GTP.gly1-tRNA + 32 EF-Tu.GTP.glyT-tRNA + 32 EF-Tu.GTP.glyU-tRNA + 144 EF-Tu.GTP.hisR-tRNA + 352 EF-Tu.GTP.ile1-tRNA + 256 EF-Tu.GTP.leu1-tRNA + 96 EF-Tu.GTP.leu2-tRNA + 112 EF-Tu.GTP.leuU-tRNA + 96 EF-Tu.GTP.leuZ-tRNA + 112 EF-Tu.GTP.lys1-tRNA + 224 EF-Tu.GTP.met1-tRNA + 304 EF-Tu.GTP.phe1-tRNA + 64 EF-Tu.GTP.pro1-tRNA + 16 EF-Tu.GTP.pro2-tRNA + 64 EF-Tu.GTP.proL-tRNA + 48 EF-Tu.GTP.ser1-tRNA + 48 EF-Tu.GTP.ser2-tRNA + 64 EF-Tu.GTP.ser3-tRNA + 16 EF-Tu.GTP.serT-tRNA + 224 EF-Tu.GTP.serV-tRNA + 80 EF-Tu.GTP.thr1-tRNA + 48 EF-Tu.GTP.thr2-tRNA + 32 EF-Tu.GTP.thr3-tRNA + 32 EF-Tu.GTP.thrU-tRNA + 96 EF-Tu.GTP.trpT-tRNA + 64 EF-Tu.GTP.tyr1-tRNA + 176 EF-Tu.GTP.val1-tRNA + 96 EF-Tu.GTP.val2-tRNA + 80 EF-Tu.GTP.val3-tRNA + 22480 mg2 + rib_ini_b2492_16 -> rib_70_elo1_b2492_16_cplx. tl_elo_b2492_16_rib1, no gene assigned.
- 4480 H2O + rib_70_elo1_b2492_16_cplx -> 4480 EF-G.GDP + 4480 EF-Tu.GDP + 304 ala1_tRNA + 256 ala2_tRNA + 80 arg1_tRNA + 32 argU_tRNA + 48 argX_tRNA + 144 asn1_tRNA + 64 asp1_tRNA + 176 cysT_tRNA + 16 fmet_tRNA + 64 gln1_tRNA + 96 glu1_tRNA + 224 gly1_tRNA + 32 glyT_tRNA + 32 glyU_tRNA + 8960 H+ + 144 hisR_tRNA + 352 ile1_tRNA + 256 leu1_tRNA + 96 leu2_tRNA + 112 leuU_tRNA + 96 leuZ_tRNA + 112 lys1_tRNA + 224 met1_tRNA + 22480 mg2 + 304 phe1_tRNA + 8960 Phosphate + 64 pro1_tRNA + 16 pro2_tRNA + 48 proL_tRNA + rib_70_elo2_b2492_16_cplx + 48 ser1_tRNA + 48 ser2_tRNA + 64 ser3_tRNA + 16 serT_tRNA + 224 serV_tRNA + 80 thr1_tRNA + 48 thr2_tRNA + 32 thr3_tRNA + 32 thrU_tRNA + 96 trpT_tRNA + 64 tyr1_tRNA + 176 val1_tRNA + 96 val2_tRNA + 80 val3_tRNA. tl_elo_b2492_16_rib2, no gene assigned.
- 281 EF-G.GTP + 19 EF-Tu.GTP.ala1-tRNA + 16 EF-Tu.GTP.ala2-tRNA + 5 EF-Tu.GTP.arg1-tRNA + 2 EF-Tu.GTP.argU-tRNA + 3 EF-Tu.GTP.argX-tRNA + 9 EF-Tu.GTP.asn1-tRNA + 4 EF-Tu.GTP.asp1-tRNA + 11 EF-Tu.GTP.cysT-tRNA + 4 EF-Tu.GTP.gln1-tRNA + 6 EF-Tu.GTP.glu1-tRNA + 14 EF-Tu.GTP.gly1-tRNA + 2 EF-Tu.GTP.glyT-tRNA + 2 EF-Tu.GTP.glyU-tRNA + 9 EF-Tu.GTP.hisR-tRNA + 22 EF-Tu.GTP.ile1-tRNA + 16 EF-Tu.GTP.leu1-tRNA + 6 EF-Tu.GTP.leu2-tRNA + 7 EF-Tu.GTP.leuU-tRNA + 6 EF-Tu.GTP.leuZ-tRNA + 7 EF-Tu.GTP.lys1-tRNA + 14 EF-Tu.GTP.met1-tRNA + 19 EF-Tu.GTP.phe1-tRNA + 4 EF-Tu.GTP.pro1-tRNA + EF-Tu.GTP.pro2-tRNA + 4 EF-Tu.GTP.proL-tRNA + 3 EF-Tu.GTP.ser1-tRNA + 3 EF-Tu.GTP.ser2-tRNA + 4 EF-Tu.GTP.ser3-tRNA + EF-Tu.GTP.serT-tRNA + 14 EF-Tu.GTP.serV-tRNA + 5 EF-Tu.GTP.thr1-tRNA + 3 EF-Tu.GTP.thr2-tRNA + 2 EF-Tu.GTP.thr3-tRNA + 2 EF-Tu.GTP.thrU-tRNA + 6 EF-Tu.GTP.trpT-tRNA + 4 EF-Tu.GTP.tyr1-tRNA + 11 EF-Tu.GTP.val1-tRNA + 6 EF-Tu.GTP.val2-tRNA + 5 EF-Tu.GTP.val3-tRNA + 1405 mg2 + rib_ini_b2492_1 -> rib_70_elo1_b2492_1_cplx. tl_elo_b2492_1_rib1, no gene assigned.
- 280 H2O + rib_70_elo1_b2492_1_cplx -> 280 EF-G.GDP + 280 EF-Tu.GDP + 19 ala1_tRNA + 16 ala2_tRNA + 5 arg1_tRNA + 2 argU_tRNA + 3 argX_tRNA + 9 asn1_tRNA + 4 asp1_tRNA + 11 cysT_tRNA + fmet_tRNA + 4 gln1_tRNA + 6 glu1_tRNA + 14 gly1_tRNA + 2 glyT_tRNA + 2 glyU_tRNA + 560 H+ + 9 hisR_tRNA + 22 ile1_tRNA + 16 leu1_tRNA + 6 leu2_tRNA + 7 leuU_tRNA + 6 leuZ_tRNA + 7 lys1_tRNA + 14 met1_tRNA + 1405 mg2 + 19 phe1_tRNA + 560 Phosphate + 4 pro1_tRNA + pro2_tRNA + 3 proL_tRNA + rib_70_elo2_b2492_1_cplx + 3 ser1_tRNA + 3 ser2_tRNA + 4 ser3_tRNA + serT_tRNA + 14 serV_tRNA + 5 thr1_tRNA + 3 thr2_tRNA + 2 thr3_tRNA + 2 thrU_tRNA + 6 trpT_tRNA + 4 tyr1_tRNA + 11 val1_tRNA + 6 val2_tRNA + 5 val3_tRNA. tl_elo_b2492_1_rib2, no gene assigned.
- 2248 EF-G.GTP + 152 EF-Tu.GTP.ala1-tRNA + 128 EF-Tu.GTP.ala2-tRNA + 40 EF-Tu.GTP.arg1-tRNA + 16 EF-Tu.GTP.argU-tRNA + 24 EF-Tu.GTP.argX-tRNA + 72 EF-Tu.GTP.asn1-tRNA + 32 EF-Tu.GTP.asp1-tRNA + 88 EF-Tu.GTP.cysT-tRNA + 32 EF-Tu.GTP.gln1-tRNA + 48 EF-Tu.GTP.glu1-tRNA + 112 EF-Tu.GTP.gly1-tRNA + 16 EF-Tu.GTP.glyT-tRNA + 16 EF-Tu.GTP.glyU-tRNA + 72 EF-Tu.GTP.hisR-tRNA + 176 EF-Tu.GTP.ile1-tRNA + 128 EF-Tu.GTP.leu1-tRNA + 48 EF-Tu.GTP.leu2-tRNA + 56 EF-Tu.GTP.leuU-tRNA + 48 EF-Tu.GTP.leuZ-tRNA + 56 EF-Tu.GTP.lys1-tRNA + 112 EF-Tu.GTP.met1-tRNA + 152 EF-Tu.GTP.phe1-tRNA + 32 EF-Tu.GTP.pro1-tRNA + 8 EF-Tu.GTP.pro2-tRNA + 32 EF-Tu.GTP.proL-tRNA + 24 EF-Tu.GTP.ser1-tRNA + 24 EF-Tu.GTP.ser2-tRNA + 32 EF-Tu.GTP.ser3-tRNA + 8 EF-Tu.GTP.serT-tRNA + 112 EF-Tu.GTP.serV-tRNA + 40 EF-Tu.GTP.thr1-tRNA + 24 EF-Tu.GTP.thr2-tRNA + 16 EF-Tu.GTP.thr3-tRNA + 16 EF-Tu.GTP.thrU-tRNA + 48 EF-Tu.GTP.trpT-tRNA + 32 EF-Tu.GTP.tyr1-tRNA + 88 EF-Tu.GTP.val1-tRNA + 48 EF-Tu.GTP.val2-tRNA + 40 EF-Tu.GTP.val3-tRNA + 11240 mg2 + rib_ini_b2492_8 -> rib_70_elo1_b2492_8_cplx. tl_elo_b2492_8_rib1, no gene assigned.
- 2240 H2O + rib_70_elo1_b2492_8_cplx -> 2240 EF-G.GDP + 2240 EF-Tu.GDP + 152 ala1_tRNA + 128 ala2_tRNA + 40 arg1_tRNA + 16 argU_tRNA + 24 argX_tRNA + 72 asn1_tRNA + 32 asp1_tRNA + 88 cysT_tRNA + 8 fmet_tRNA + 32 gln1_tRNA + 48 glu1_tRNA + 112 gly1_tRNA + 16 glyT_tRNA + 16 glyU_tRNA + 4480 H+ + 72 hisR_tRNA + 176 ile1_tRNA + 128 leu1_tRNA + 48 leu2_tRNA + 56 leuU_tRNA + 48 leuZ_tRNA + 56 lys1_tRNA + 112 met1_tRNA + 11240 mg2 + 152 phe1_tRNA + 4480 Phosphate + 32 pro1_tRNA + 8 pro2_tRNA + 24 proL_tRNA + rib_70_elo2_b2492_8_cplx + 24 ser1_tRNA + 24 ser2_tRNA + 32 ser3_tRNA + 8 serT_tRNA + 112 serV_tRNA + 40 thr1_tRNA + 24 thr2_tRNA + 16 thr3_tRNA + 16 thrU_tRNA + 48 trpT_tRNA + 32 tyr1_tRNA + 88 val1_tRNA + 48 val2_tRNA + 40 val3_tRNA. tl_elo_b2492_8_rib2, no gene assigned.
- 5136 EF-G.GTP + 456 EF-Tu.GTP.ala1-tRNA + 84 EF-Tu.GTP.ala2-tRNA + 108 EF-Tu.GTP.arg1-tRNA + 12 EF-Tu.GTP.argU-tRNA + 120 EF-Tu.GTP.asn1-tRNA + 120 EF-Tu.GTP.asp1-tRNA + 48 EF-Tu.GTP.cysT-tRNA + 36 EF-Tu.GTP.gln1-tRNA + 24 EF-Tu.GTP.gln2-tRNA + 144 EF-Tu.GTP.glu1-tRNA + 396 EF-Tu.GTP.gly1-tRNA + 36 EF-Tu.GTP.glyT-tRNA + 96 EF-Tu.GTP.glyU-tRNA + 72 EF-Tu.GTP.hisR-tRNA + 552 EF-Tu.GTP.ile1-tRNA + 12 EF-Tu.GTP.ile2-tRNA + 396 EF-Tu.GTP.leu1-tRNA + 108 EF-Tu.GTP.leu2-tRNA + 108 EF-Tu.GTP.leuU-tRNA + 132 EF-Tu.GTP.leuZ-tRNA + 168 EF-Tu.GTP.lys1-tRNA + 120 EF-Tu.GTP.met1-tRNA + 264 EF-Tu.GTP.phe1-tRNA + 132 EF-Tu.GTP.pro1-tRNA + 24 EF-Tu.GTP.pro2-tRNA + 12 EF-Tu.GTP.proL-tRNA + 96 EF-Tu.GTP.proM-tRNA + 84 EF-Tu.GTP.ser1-tRNA + 48 EF-Tu.GTP.ser2-tRNA + 48 EF-Tu.GTP.ser3-tRNA + 12 EF-Tu.GTP.serT-tRNA + 84 EF-Tu.GTP.serV-tRNA + 132 EF-Tu.GTP.thr1-tRNA + 60 EF-Tu.GTP.thr2-tRNA + 96 EF-Tu.GTP.thr3-tRNA + 24 EF-Tu.GTP.thrU-tRNA + 48 EF-Tu.GTP.trpT-tRNA + 108 EF-Tu.GTP.tyr1-tRNA + 288 EF-Tu.GTP.val1-tRNA + 132 EF-Tu.GTP.val2-tRNA + 96 EF-Tu.GTP.val3-tRNA + 25680 mg2 + rib_ini_b2497_12 -> rib_70_elo1_b2497_12_cplx. tl_elo_b2497_12_rib1, no gene assigned.